KBase model GCF_000316515.1: Citric Acid Cycle
Organism: Cyanobium gracile PCC 6307
3 reactions and 3 genes.
The model file names no subsystems; reactions are grouped by the subsystem or pathway that their identifiers have in BiGG, VMH, KEGG or MetaCyc, so a group may be only a fragment of its pathway.

1. fumarate reductase (rxn08528_c0), EC 1.3.99.1
   Fumarate + 2-Demethylmenaquinol 8 ⇌ Succinate + 2-Demethylmenaquinone 8  (cytosol)
   Genes: CYAGR_RS11475 or (CYAGR_RS11475 and CYAGR_RS11485)

2. fumarate reductase (rxn08527_c0), EC 1.3.99.1
   Fumarate + Menaquinol 8 ⇌ Succinate + Menaquinone 8  (cytosol)
   Genes: CYAGR_RS11475 or (CYAGR_RS11475 and CYAGR_RS11485)

3. Malate dehydrogenase (menaquinone 8 as acceptor) (rxn08901_c0), EC 1.1.99.16
   L-Malate + Menaquinone 8 → Oxaloacetate + Menaquinol 8  (cytosol)
   Genes: CYAGR_RS15575